A KEGG organism pathway
Organism: Bartonella sp. A1379B (Prokaryotes > Bacteria > Alphaproteobacteria > Bartonella)
Projected from a reference pathway through KEGG orthologs, so not all of it need apply to this organism.

Genes:
* BA1379B_003830: DNA-directed RNA polymerase subunit beta [K03043; EC 2.7.7.6]
* BA1379B_003840: DNA-directed RNA polymerase subunit beta' [K03046; EC 2.7.7.6]
* BA1379B_003630: DNA-directed RNA polymerase subunit alpha [K03040; EC 2.7.7.6]
* BA1379B_007490: DNA-directed RNA polymerase subunit omega [K03060; EC 2.7.7.6]

This pathway is RNA polymerase - Bartonella sp. A1379B.
KEGG pathway bara03020
Class: Genetic Information Processing > Transcription
